One subsystem of AGORA2 Escherichia coli AD30, a genome-scale metabolic model of Escherichia coli AD30, version 2.01: 6 reactions and 7 genes.

- 4-hydroxybenzoate + H+ <-> CO2 + Phenol in the cytosol. 4 hydroxybenzoate carboxy lyase phenol forming, encoded by ECAD30_RS11530.
- 4-nitrophenyl phosphate(2-) + H2O -> H+ + phosphate + 4-Hydroxynitrobenzene, p-Nitrophenol in the cytosol. 4-Nitrophenyl phosphate phosphohydrolase (EC 3.1.3.1, 3.1.3.2, 3.1.3.41), encoded by (ECAD30_RS12675 or WP_001351635.1) or WP_000114276.1.
- anthranilate + ATP <-> N-Adenylylanthranilate + Diphosphate in the cytosol. ATP:anthranilate N-adenylyltransferase, encoded by ECAD30_RS16920.
- 4-Aminobenzoate + 2 H+ + NADPH + O2 -> 4-Aminophenol + CO2 + H2O + NADP+ in the cytosol. 4-aminobenzoate,NADPH:oxygen oxidoreductase (1-hydroxylating, decarboxylating), encoded by ECAD30_RS15840.
- 4-Aminobenzoate + 2 H+ + NADH + O2 -> 4-Aminophenol + CO2 + H2O + NAD+ in the cytosol. 4-aminobenzoate,NADH:oxygen oxidoreductase (1-hydroxylating, decarboxylating), encoded by ECAD30_RS15840.
- Benzamide + H2O -> benzoate + Ammonium in the cytosol. Acylamide aminohydrolase (EC 3.5.1.4), encoded by ECAD30_RS12070.

Genes: ECAD30_RS11530, ECAD30_RS12675, WP_001351635.1, WP_000114276.1, ECAD30_RS16920, ECAD30_RS15840, ECAD30_RS12070

Subsystem: Aminobenzoate degradation